One subsystem of Path2Models BMID000000142307, a genome-scale metabolic model of Bacillus licheniformis (strain DSM 13 / ATCC 14580): 3 reactions and 3 genes.
The model assigns no subsystems; reactions are grouped by the KEGG pathway of their KEGG reaction, so a group may be only a fragment of its pathway. Arrows are two-way because the pipeline did not curate directions.

1. Glutathione: 15-HPETE oxidoreductase, EC 1.11.1.9
   15(S)-HPETE(1-) + 2 glutathione <=> glutathione disulfide(2-) + H2O + 15(S)-HETE(1-)  (intracellular)
   Genes: BLi02327

2. Glutathione: 5-HPETE oxidoreductase, EC 1.11.1.9
   2 glutathione + 5(S)-HPTE <=> glutathione disulfide(2-) + H2O + 5-hydroxy-6E,8Z,11Z,14Z-icosatetraenoate  (intracellular)
   Genes: BLi02327

3. (5-Glutamyl)-peptide:amino-acid 5-glutamyltransferase, EC 2.3.2.2
   H(+) + an L-amino acid + leukotriene C4 <=> 5-L-glutamyl amino acid + leukotriene D4  (intracellular)
   Genes: BLi01364 or BLi03850

Genes: BLi02327, BLi01364, BLi03850

Subsystem: Arachidonic acid metabolism